Phenylalanine metabolism in an organism or community that the file does not name
Subsystem of FNEB7-bin-4_model_KBase_model (celawson87/reverseEcology), a genome-scale metabolic model of an organism or community that the file does not name. It holds 5 reactions and 6 genes.
The model file names no subsystems; reactions are grouped by the subsystem or pathway that their identifiers have in BiGG, VMH, KEGG or MetaCyc, so a group may be only a fragment of its pathway.

reaction | equation | compartment | EC | gene rule | PMID
2-phenylacetamide amidohydrolase | H2O + H+ + 2-Phenylacetamide <-> NH3 + PACT | cytosol_0 | 3.5.1.4 | FNEB7-bin-4.genome.CDS.4981 | -
L phenylalanine carboxy lyase phenylethylamine forming | L-Phenylalanine + H+ -> CO2 + Phenethylamine | cytosol_0 | 4.1.1.28, 4.1.1.53 | FNEB7-bin-4.genome.CDS.4379 | -
(S)-3-hydroxyacyl-CoA:NAD+ oxidoreductase | NAD + 4 H+ + (3S)-3-Hydroxyadipyl-CoA <-> NADH + 3-Oxoadipyl-CoA | cytosol_0 | 1.1.1.157, 1.1.1.35 | ((FNEB7-bin-4.genome.CDS.4483)) or ((FNEB7-bin-4.genome.CDS.4483)) | -
L phenylalanine ammonia lyase trans cinnamate forming | L-Phenylalanine <-> NH3 + (E)-Cinnamate | cytosol_0 | 4.3.1.24, 4.3.1.25, 4.3.1.5 | FNEB7-bin-4.genome.CDS.5118 | -
L-Phenylalanine:2-oxoglutarate aminotransferase | 2-Oxoglutarate + L-Phenylalanine <-> L-Glutamate + Phenylpyruvate | cytosol_0 | 2.6.1.1, 2.6.1.5, 2.6.1.57 | (FNEB7-bin-4.genome.CDS.2922) and (FNEB7-bin-4.genome.CDS.4088) | -